Pathway: Ribosome - Shewanella sp. LC6
KEGG pathway shen03010
Organism: Shewanella sp. LC6 (Prokaryotes > Bacteria > other Gammaproteobacteria > Alteromonadales)
The steps and any description are KEGG's general ones. This genome's genes are matched to them by orthology.
Only part of this genome's gene assignments is listed here.
Class: Genetic Information Processing > Translation

Genes
- rplK (FJD32_001090): large subunit ribosomal protein L11 [K02867]
- rplN (FJD32_001195): large subunit ribosomal protein L14 [K02874]
- rplP (FJD32_001180): large subunit ribosomal protein L16 [K02878]
- rplR (FJD32_001225): 50S ribosomal protein L18 [K02881]
- rplX (FJD32_001200): large subunit ribosomal protein L24 [K02895]
- rpmB (FJD32_002520): large subunit ribosomal protein L28 [K02902]
- rplC (FJD32_001145): large subunit ribosomal protein L3 [K02906]
- rpmE (FJD32_003105): large subunit ribosomal protein L31 [K02909]
- rpmG (FJD32_002525): large subunit ribosomal protein L33 [K02913]
- rpmJ (FJD32_001250): large subunit ribosomal protein L36 [K02919]
- rplI (FJD32_003995): large subunit ribosomal protein L9 [K02939]
- rpsA (FJD32_012385): small subunit ribosomal protein S1 [K02945]
- rpsL (FJD32_001120): small subunit ribosomal protein S12 [K02950]
- rpsS (FJD32_001165): small subunit ribosomal protein S19 [K02965]
- rpsB (FJD32_015305): small subunit ribosomal protein S2 [K02967]
- rpsF (FJD32_003980): small subunit ribosomal protein S6 [K02990]
- rpsG (FJD32_001125): small subunit ribosomal protein S7 [K02992]
- rpsH (FJD32_001215): small subunit ribosomal protein S8 [K02994]
- rpsI (FJD32_003940): small subunit ribosomal protein S9 [K02996]
